One subsystem of AGORA2 Acinetobacter baumannii AB 2007 16 27 01, a genome-scale metabolic model of Acinetobacter baumannii AB 2007 16 27 01, version 2.01: 3 reactions and 3 genes.

- 6,7-dihydrobiopterin + H+ + NADH => NAD+ + 5,6,7,8-tetrahydrobiopterin in the cytosol. 6, 7-Dihydropteridine Reductase (EC 1.5.1.34), encoded by B750_RS0114860 or B750_RS0107615.
- GTP + H2O => 7,8-dihydroneopterin 3-triphosphate(4-) + Formate + H+ in the cytosol. GTP Cyclohydrolase I (EC 3.5.4.16), encoded by 1221254.3.1736_1.peg.
- 6,7-dihydrobiopterin + H+ + NADPH => NADP+ + 5,6,7,8-tetrahydrobiopterin in the cytosol. NADPH:6, 7-Dihydropteridine Oxidoreductase Ec:1.5.1.34, encoded by B750_RS0114860 or B750_RS0107615.

Genes: B750_RS0114860, B750_RS0107615, 1221254.3.1736_1.peg

Subsystem: Tetrahydrobiopterin metabolism